Cysteine and methionine metabolism in Limosilactobacillus reuteri SD2112
Subsystem of Lactobacillus reuteri SD2112 (Tjmoutinho/Lactobacillus), a genome-scale metabolic model of Limosilactobacillus reuteri SD2112. It holds 10 reactions and 13 genes.
The model file names no subsystems; reactions are grouped by the subsystem or pathway that their identifiers have in BiGG, VMH, KEGG or MetaCyc, so a group may be only a fragment of its pathway.

1. Methylthioadenosine methylthioribohydrolase, EC 3.2.2.16, 3.2.2.9
   H2O + 5-Methylthioadenosine <=> Adenine + 5-Methylthio-D-ribose  (cytosol)
   Genes: 491077_._3_._peg_._799 and 491077_._3_._peg_._799

2. S-Adenosyl-L-homocysteine homocysteinylribohydrolase, EC 3.2.2.9
   H2O + S-Adenosyl-homocysteine <=> Adenine + S-Ribosylhomocysteine  (cytosol)
   Genes: 491077_._3_._peg_._799 and 491077_._3_._peg_._799

3. 3-Mercaptolactate:NAD+ oxidoreductase, EC 1.1.1.27
   NAD + 3-Mercaptolactate <=> NADH + H+ + Mercaptopyruvate  (cytosol)
   Genes: 491077_._3_._peg_._1189 or 491077_._3_._peg_._1373 or 491077_._3_._peg_._1541 or 491077_._3_._peg_._1820 or 491077_._3_._peg_._439 or 491077_._3_._peg_._733

4. 2-keto-4-methylthiobutyrate transamination, EC 2.6.1.5, 2.6.1.57
   L-Glutamate + 4-methylthio 2-oxobutyrate <=> 2-Oxoglutarate + L-Methionine  (cytosol)
   Genes: 491077_._3_._peg_._1015

5. S-Adenosyl-L-methionine:L-homocysteine S-methyltransferase, EC 2.1.1.10
   S-Adenosyl-L-methionine + Homocysteine <=> S-Adenosyl-homocysteine + L-Methionine + H+  (cytosol)
   Genes: 491077_._3_._peg_._1860

6. ATP:L-methionine S-adenosyltransferase, EC 2.5.1.6
   H2O + ATP + L-Methionine => Phosphate + PPi + S-Adenosyl-L-methionine + H+  (cytosol)
   Genes: 491077_._3_._peg_._1349

7. 5-Methyltetrahydrofolate:L-homocysteine S-methyltransferase, EC 2.1.1.13
   L-Methionine + Tetrahydrofolate => Homocysteine + 5-Methyltetrahydrofolate  (cytosol)

8. Succinyl-CoA:L-homoserine O-succinyltransferase, EC 2.3.1.46
   Succinyl-CoA + L-Homoserine => CoA + O-Succinyl-L-homoserine  (cytosol)
   Genes: 491077_._3_._peg_._15

9. O3-acetyl-L-serine:hydrogen-sulfide 2-amino-2-carboxyethyltransferase, EC 2.5.1.47, 2.5.1.65
   H2S + O-Acetyl-L-serine => Acetate + L-Cysteine  (cytosol)
   Genes: 491077_._3_._peg_._14

10. L-Cysteine hydrogen-sulfide-lyase (deaminating; pyruvate-forming), EC 4.1.99.1, 4.4.1.1, 4.4.1.28
   H2O + L-Cysteine => NH3 + Pyruvate + H+ + H2S  (cytosol)
   Genes: 491077_._3_._peg_._961

Genes: 491077_._3_._peg_._799, 491077_._3_._peg_._1860, 491077_._3_._peg_._14, 491077_._3_._peg_._961, 491077_._3_._peg_._1349, 491077_._3_._peg_._1189, 491077_._3_._peg_._1373, 491077_._3_._peg_._1541, 491077_._3_._peg_._1820, 491077_._3_._peg_._439, 491077_._3_._peg_._733, 491077_._3_._peg_._1015, 491077_._3_._peg_._15